One subsystem of AGORA2 Sarcina nov ERR1022372, a genome-scale metabolic model of Sarcina nov ERR1022372, version 2.01: 3 reactions and 3 genes.

reaction | equation | compartment | EC | gene rule | PMID
L-arabinitol:NADP oxidoreductase | L-arabinitol + NADP+ <-> L-arabinose + H+ + NADPH | cytosol | 1.1.1.21 | ERR1022372.contigs.RAST.CDS.3025 | -
Rhamnulokinase | ATP + L-xylulose <-> ADP + H+ + L-Xylulose 1-phosphate | cytosol | 2.7.1.5 | ERR1022372.contigs.RAST.CDS.1073 or ERR1022372.contigs.RAST.CDS.2430 | -
UDPglucoseNAD+ oxidoreductase | H2O + 2 NAD+ + UDPglucose <-> 3 H+ + 2 NADH + UDP-D-glucuronate | cytosol | 1.1.1.22 | - | -

Subsystem: Pentose and glucuronate interconversions